One subsystem of SRR22360844_bin.10 (ParkinsonLab/Chicken_microbiome), a genome-scale metabolic model of an organism or community that the file does not name: 5 reactions and 1 gene.
The model file names no subsystems; reactions are grouped by the subsystem or pathway that their identifiers have in BiGG, VMH, KEGG or MetaCyc, so a group may be only a fragment of its pathway.

1. alpha-D-Glucose 1-phosphate 1,6-phosphomutase, EC 5.4.2.2, 2.7.5.1
   Glucose-1-phosphate <-> D-glucose-6-phosphate  (cytosol)
   Genes: k141_99261_5301_4006

2. D-Ribose 1,5-phosphomutase, EC 5.4.2.2, 2.7.5.1
   Ribose 1-phosphate <-> ribose-5-phosphate  (cytosol)
   Genes: k141_99261_5301_4006

3. alpha-D-Hexose 1-phosphate 1,6-phosphomutase, EC 5.4.2.2, 2.7.5.1
   alpha-D-Hexose 1-phosphate <-> alpha-D-Hexose 6-phosphate  (cytosol)
   Genes: k141_99261_5301_4006

4. alpha-D-glucose 1,6-phosphomutase, EC 5.4.2.2, 2.7.5.1
   Glucose-1-phosphate <-> beta-D-Glucose 6-phosphate  (cytosol)
   Genes: k141_99261_5301_4006

5. D-Ribose 1,5-phosphomutase, EC 5.4.2.2, 2.7.5.1
   Ribose 1-phosphate <-> alpha-D-Ribose 5-phosphate  (cytosol)
   Genes: k141_99261_5301_4006

Subsystem: dTDP-L-rhamnose biosynthesis